One subsystem of 1624.0 (lanl/friendlyNets), a genome-scale metabolic model of Ligilactobacillus salivarius: 3 reactions.
The model file names no subsystems; reactions are grouped by the subsystem or pathway that their identifiers have in BiGG, VMH, KEGG or MetaCyc, so a group may be only a fragment of its pathway.

1. rxn45899_c0
   L-Threonine => 2-Aminobut-2-enoate + H2O  (cytosol)

2. rxn47659_c0
   2-Aminobut-2-enoate => 2-iminiobutanoate  (cytosol)

3. rxn43798_c0, EC 3.5.99.10
   H2O + 2-iminiobutanoate => NH3 + 2-Oxobutyrate  (cytosol)

Subsystem: superpathway of branched chain amino acid biosynthesis